Organism: Mus musculus
Category: Metabolite Pathway / Metabolic

Summary:
A triglyceride (TG, triacylglycerol, TAG, or triacylglyceride) is an ester derived from glycerol and three fatty acids. Triglycerides are the main constituents of body fat in humans and other animals, as well as vegetable fat. They are also present in the blood to enable the bidirectional transference of adipose fat and blood glucose from the liver, and are a major component of human skin oils. (Wikipedia) De novo biosynthesis of triglycerides is also known as the phosphatidic acid pathway, and it is mainly associated with the liver and adipose tissue. All membrane-localized enzymes are coloured dark green in the image. First, dihydroxyacetone phosphate (or glycerone phosphate) from glycolysis is used by the cytosolic enzyme glycerol-3-phosphate dehydrogenase [NAD(+)] to synthesize sn-glycerol 3-phosphate. Second, the mitochondrial outer membrane enzyme glycerol-3-phosphate acyltransferase esterifies an acyl-group to the sn-1 position of sn-glycerol 3-phosphate to form 1-acyl-sn-glycerol 3-phosphate (lysophosphatidic acid or LPA). The next three steps are localized to the endoplasmic reticulum membrane. The enzyme 1-acyl-sn-glycerol-3-phosphate acyltransferase converts LPA into phosphatidic acid (1,2-diacyl-sn-glycerol 3-phosphate) by esterifying an acyl-group to the sn-2 position of the glycerol backbone. Next, magnesium-dependent phosphatidate phosphatase catalyzes the conversion of phosphatidic acid into diacylglycerol. Last, the enzyme diacylglycerol O-acyltransferase synthesizes triacylglycerol from diacylglycerol and a fatty acyl-CoA.

Reactions among these elements:
1. Dihydroxyacetone phosphate + NADH => Glycerol 3-phosphate + NAD; enzyme: Glycerol-3-phosphate dehydrogenase [NAD(+)], cytoplasmic (Gpd1)
2. Eicosanoyl-CoA + Glycerol 3-phosphate => Coenzyme A + LysoPA(20:0/0:0); enzyme: Glycerol-3-phosphate acyltransferase (Gpam)
3. LysoPA(20:0/0:0) + Stearidonoyl-CoA => Coenzyme A + PA(20:0/18:4(6Z,9Z,12Z,15Z)); enzyme: 1-Acyl-sn-glycerol-3-phosphate acyltransferase
4. PA(20:0/18:4(6Z,9Z,12Z,15Z)) + Water => DG(20:0/18:4(6Z,9Z,12Z,15Z)/0:0) + Phosphate; enzyme: Phosphatidate phosphatase
5. DG(20:0/18:4(6Z,9Z,12Z,15Z)/0:0) + Stearidonoyl-CoA => TG(20:0/18:4(6Z,9Z,12Z,15Z)/18:4(6Z,9Z,12Z,15Z)) + Coenzyme A; enzyme: Diacylglycerol O-acyltransferase

Proteins:
Glycerol-3-phosphate dehydrogenase [NAD(+)], cytoplasmic (Gpd1, P13707)

Metabolites:
Coenzyme A; DG(20:0/18:4(6Z,9Z,12Z,15Z)/0:0); Dihydroxyacetone phosphate; Eicosanoyl-CoA; Glycerol 3-phosphate; Hydrogen Ion; LysoPA(20:0/0:0); NAD; NADH; PA(20:0/18:4(6Z,9Z,12Z,15Z)); Phosphate; Stearidonoyl-CoA; TG(20:0/18:4(6Z,9Z,12Z,15Z)/18:4(6Z,9Z,12Z,15Z)); Water

References:
PMID 3027100, PMID 3755721, PMID 3015943, PMID 1721057, PMID 16682971, PMID 16141072, PMID 9299423, PMID 14656967, PMID 15367102, PMID 11792863, PMID 11138012, PMID 9789033

Pathway: De Novo Triacylglycerol Biosynthesis TG(20:0/18:4(6Z,9Z,12Z,15Z)/18:4(6Z,9Z,12Z,15Z)) (SMP0133811)